Valine, leucine, and isoleucine metabolism in Escherichia coli 5 0588
Subsystem of AGORA2 Escherichia coli 5 0588, a genome-scale metabolic model of Escherichia coli 5 0588, version 2.01. It holds 33 reactions and 40 genes.

1. acyl-CoA dehydrogenase (Isobutiryl-CoA), EC 1.3.8.1
   2 isobutyryl-CoA(4-) + O2 → 2 2-Methylprop-2-enoyl-CoA + 2 H2O  (cytosol)
   Genes: EC50588_RS03470

2. (2S)-alpha-Leucine 2,3-aminomutase
   L-leucine ⇌ (3R)-beta-Leucine  (cytosol)
   Genes: EC50588_RS15360

3. dihydroxy-acid dehydratase (2,3-dihydroxy-3-methylbutanoate), EC 4.2.1.9
   (R)-2,3-Dihydroxy-3-methylbutanoate → 3-methyl-2-oxobutanoate + H2O  (cytosol)
   Genes: 869671.4.3257.peg

4. 3-methyl-2-oxobutanoate synthase, EC 2.3.3.13, 4.1.3.12
   3-Carboxy-3-hydroxy-4-methylpentanoate + CoA + H+ ⇌ 3-methyl-2-oxobutanoate + Acetyl-CoA + H2O  (cytosol)
   Genes: 869671.4.4016.peg

5. Valine Transaminase, EC 2.6.1.42, 2.6.1.6
   2-Oxoglutarate + L-valine ⇌ 3-methyl-2-oxobutanoate + L-glutamate  (cytosol)
   Genes: 869671.4.3256_18.peg

6. Valine-pyruvate aminotransferase, reversible, EC 2.6.1.66
   Pyruvate + L-valine ⇌ 3-methyl-2-oxobutanoate + L-alanine  (cytosol)
   Genes: 869671.4.3045.peg

7. Isoleucine Transaminase, EC 2.6.1.42
   2-Oxoglutarate + L-isoleucine ⇌ 3-methyl-2-oxopentanoate + L-glutamate  (cytosol)
   Genes: 869671.4.3256_18.peg

8. 2-oxoisovalerate dehydrogenase (acylating; 3-methyl-2-oxopentanoate), EC 1.2.1.25
   3-methyl-2-oxopentanoate + CoA + NAD+ → 2-methylbutanoyl-CoA(4-) + CO2 + NADH  (cytosol)

9. (S)-2-methylbutanoyl-CoA:oxygen 2,3-oxidoreductase, EC 1.3.8.1
   2 2-methylbutanoyl-CoA(4-) + O2 → 2 2-methylcrotonoyl-CoA(4-) + 2 H2O  (cytosol)
   Genes: EC50588_RS03470

10. Leucine Transaminase, EC 2.6.1.42, 2.6.1.6, 2.6.1.67
   2-Oxoglutarate + L-leucine ⇌ 4-methyl-2-oxopentanoate + L-glutamate  (cytosol)
   Genes: 869671.4.3256_18.peg

11. 2-oxoisovalerate dehydrogenase (acylating; 4-methyl-2-oxopentaoate), EC 1.2.1.25
   4-methyl-2-oxopentanoate + CoA + NAD+ ⇌ CO2 + Isovaleryl-CoA + NADH  (cytosol)

12. 3 hydroxyisobutyrate dehydrogenase, EC 1.1.1.31
   3-hydroxy-2-methylpropanoate + NAD+ → 2-methyl-3-oxopropanoate + H+ + NADH  (cytosol)
   Genes: EC50588_RS15015 or EC50588_RS19180 or EC50588_RS07545

13. (2R,3S)-3-methylmalate:NAD+ oxidoreductase
   D-erythro-3-Methylmalate + NAD+ → 2-Oxobutanoate + CO2 + NADH  (cytosol)
   Genes: 869671.4.4015.peg

14. (S)-2-Aceto-2-hydroxybutanoate pyruvate-lyase (carboxylating), EC 2.2.1.6
   2-Oxobutanoate + Hydroxy ethyl Thiamin diphosphate ⇌ (S)-2-Aceto-2-hydroxybutanoate + Thiamine diphosphate  (cytosol)
   Genes: 869671.4.3157_7.peg or 869671.4.3158_6.peg or 869671.4.3254_6.peg or 869671.4.3255_7.peg or 869671.4.4021_6.peg or 869671.4.4022_7.peg

15. (S)-2-Aceto-2-hydroxybutanoate isomerase, EC 1.1.1.86, 5.4.99.3
   (S)-2-Aceto-2-hydroxybutanoate ⇌ (R)-3-Hydroxy-3-methyl-2-oxopentanoate  (cytosol)
   Genes: (WP_001295253.1 or EC50588_RS07895) or (WP_001295253.1 or EC50588_RS07895)

16. (R)-2,3-Dihydroxy-3-methylpentanoate:NADP+ oxidoreductase, EC 1.1.1.86
   (R)-2,3-Dihydroxy-3-methylpentanoate + NADP+ ⇌ (R)-3-Hydroxy-3-methyl-2-oxopentanoate + H+ + NADPH  (cytosol)
   Genes: (WP_001295253.1 or EC50588_RS07895) or (EC50588_RS07895 or WP_001295253.1)

17. ketol-acid reductoisomerase (2-Acetolactate), EC 1.1.1.86
   (S)-2-Aceto-2-hydroxybutanoate + H+ + NADPH ⇌ (R)-2,3-Dihydroxy-3-methylpentanoate + NADP+  (cytosol)
   Genes: 869671.4.3260.peg

18. Dihydroxy-acid dehydratase (2,3-dihydroxy-3-methylpentanoate), EC 4.2.1.9
   (R)-2,3-Dihydroxy-3-methylpentanoate → 3-methyl-2-oxopentanoate + H2O  (cytosol)
   Genes: 869671.4.3257.peg

19. pyruvatethiamin diphosphate acetaldehydetransferase, EC 2.2.1.6
   H+ + Pyruvate + Thiamine diphosphate → CO2 + Hydroxy ethyl Thiamin diphosphate  (cytosol)
   Genes: ((WP_001252744.1 or EC50588_RS07920 or EC50588_RS08410 or EC50588_RS04285) and (EC50588_RS04290 or EC50588_RS07925 or EC50588_RS08405)) or (WP_000003820.1 or EC50588_RS04120) or WP_000168480.1

20. 2-Acetolactate pyruvate-lyase (carboxylating), EC 2.2.1.6
   (S)-2-Acetolactate + Thiamine diphosphate ⇌ Hydroxy ethyl Thiamin diphosphate + Pyruvate  (cytosol)
   Genes: 869671.4.3157_7.peg or 869671.4.3158_6.peg or 869671.4.3254_6.peg or 869671.4.3255_7.peg or 869671.4.4021_6.peg or 869671.4.4022_7.peg

21. acetolactate synthase, EC 2.2.1.6
   H+ + 2 Pyruvate → (S)-2-Acetolactate + CO2  (cytosol)
   Genes: WP_000168480.1

22. (S)-2-Acetolactate isomerase, EC 5.4.99.3, 1.1.1.86
   (S)-2-Acetolactate ⇌ 2-Oxo-3-hydroxyisovalerate  (cytosol)
   Genes: 869671.4.3260.peg

23. ketol-acid reductoisomerase (2,3-dihydroxy-3-methylbutanoate), EC 1.1.1.86
   (R)-2,3-Dihydroxy-3-methylbutanoate + NADP+ ⇌ 2-Oxo-3-hydroxyisovalerate + H+ + NADPH  (cytosol)
   Genes: 869671.4.3260.peg

24. ketol-acid reductoisomerase (2,3-dihydroxy-3-methylbutanoate), EC 1.1.1.86
   (R)-2,3-Dihydroxy-3-methylbutanoate + NADP+ ⇌ (S)-2-Acetolactate + H+ + NADPH  (cytosol)
   Genes: 869671.4.3260.peg

25. Lipoamide synthase, EC 1.2.4.1
   S-Acetyldihydrolipoamide + Thiamine diphosphate → Hydroxy ethyl Thiamin diphosphate + lipoamide  (cytosol)
   Genes: EC50588_RS04120 or WP_000003820.1

26. 3-isopropylmalate dehydrogenase (EC 1.1.1.85)
   3-Carboxy-2-hydroxy-4-methylpentanoate + NAD+ ⇌ 3-Carboxy-4-methyl-2-oxopentanoate + H+ + NADH  (cytosol)
   Genes: 869671.4.4015.peg

27. 2-Oxo-4-methyl-3-carboxypentanoate decarboxylation, EC 1.1.1.85
   3-Carboxy-4-methyl-2-oxopentanoate + H+ → 4-methyl-2-oxopentanoate + CO2  (cytosol)

28. 3-isopropylmalate dehydratase, EC 4.2.1.33
   3-Carboxy-2-hydroxy-4-methylpentanoate ⇌ 2-Isopropylmaleate + H2O  (cytosol)
   Genes: 869671.4.4013_16.peg or 869671.4.4014_15.peg

29. 2-isopropylmalate hydratase, EC 4.2.1.33
   2-Isopropylmaleate + H2O ⇌ 3-Carboxy-3-hydroxy-4-methylpentanoate  (cytosol)
   Genes: 869671.4.4013_16.peg or 869671.4.4014_15.peg

30. 2-Methylacetyl-CoA thiolase, EC 2.3.1.16
   2-methylacetoacetyl-CoA(4-) + CoA → Acetyl-CoA + Propanoyl-CoA  (cytosol)
   Genes: EC50588_RS07550 or WP_000438727.1 or WP_000531972.1 or EC50588_RS19175 or EC50588_RS15010

31. Methylmalonyl Coenzyme A Decarboxylase, EC 4.1.1.9
   H+ + (S)-methylmalonyl-CoA(5-) → CO2 + Propanoyl-CoA  (cytosol)
   Genes: WP_000122063.1 or EC50588_RS12150

32. (2R,3S)-2-methylmalyl-CoA hydro-lyase (2-methylfumaryl-CoA-forming)
   L-erythro-3-Methylmalyl-CoA ⇌ H2O + H+ + Mesaconyl-CoA  (cytosol)
   Genes: EC50588_RS07545 or EC50588_RS15015

33. 3-oxoacid CoA-transferase (Succinyl-CoA: acetoacetate), EC 2.8.3.5
   Acetoacetate + Succinyl-CoA → Acetoacetyl-CoA + Succinate  (cytosol)
   Genes: EC50588_RS19170 or EC50588_RS19165